Reactions with no subsystem in Mycobacterium tuberculosis H37Rv (part 3 of 4)
Subsystem of Mycobacterium_tuberculosis_H37Rv_SEED_model (yw595/SEED), a genome-scale metabolic model of Mycobacterium tuberculosis H37Rv. It holds 515 reactions and 346 genes.

242. NADPH:NAD+ oxidoreductase (B-specific) (rxn00083), EC 1.6.1.2
   NAD + NADPH ⇌ NADH + NADP  (cytosol)
   Genes: (peg.155 and peg.156 and peg.157) or (peg.2715)

243. Ammonia transport via diffusion (rxn05466)
   NH3 [extracellular] ⇌ NH3 [cytosol]
   Genes: peg.2922

244. Heme O synthase (rxn08707), EC 2.5.1.-
   H2O + Heme + Farnesyldiphosphate ⇌ PPi + hemeO  (cytosol)
   Genes: peg.1453

245. Propanoate:CoA ligase (ADP-forming) (rxn00669), EC 6.2.1.13
   ATP + CoA + Propionate ⇌ ADP + Phosphate + Propionyl-CoA  (cytosol)
   Genes: peg.3670

246. Dipeptide transport via ABC system (met-ala) (rxn05536), EC 3.A.1.5.-
   H2O [cytosol] + ATP [cytosol] + met-L-ala-L [extracellular] → ADP [cytosol] + Phosphate [cytosol] + H+ [cytosol] + met-L-ala-L [cytosol]
   Genes: (peg.1282 and peg.1283 and peg.1284 and peg.1285) or (peg.3666 and peg.3667 and peg.3668 and peg.3669)

247. aminopeptidase (rxn12636)
   H2O + H+ + met-L-ala-L ⇌ L-Alanine + L-Methionine  (cytosol)
   Genes: (peg.2215) or (peg.2537) or (peg.2863) or (peg.734)

248. aminopeptidase (rxn12644)
   H2O + ala-L-Thr-L ⇌ L-Alanine + L-Threonine  (cytosol)
   Genes: (peg.2215) or (peg.2537) or (peg.2863) or (peg.734)

249. aminopeptidase (rxn12643), EC 3.4.13.18
   H2O + Ala-Leu ⇌ L-Alanine + L-Leucine  (cytosol)
   Genes: (peg.2215) or (peg.2537) or (peg.2863) or (peg.734)

250. Protein synthesis (B. subtilis) (rxn05296)
   0.4928 L-Glutamate + 0.7723 Glycine + 0.5051 L-Alanine + 0.6114 L-Lysine + 0.2801 L-Aspartate + 0.3653 L-Arginine + 0.4928 L-Glutamine + 0.4091 L-Serine + 0.2145 L-Methionine + 0.1028 L-Tryptophan + 0.3329 L-Phenylalanine + 0.2097 L-Tyrosine + 0.1073 L-Cysteine + 0.6555 L-Leucine + 0.1546 L-Histidine + 0.3041 L-Proline + 0.2801 L-Asparagine + 0.5807 L-Valine + 0.3526 L-Threonine + 0.5107 L-Isoleucine ⇌ Protein  (cytosol)
   Genes: (peg.1009 and peg.105 and peg.1294 and peg.1300 and peg.1408 and peg.1538 and peg.1644 and peg.1645 and peg.1651 and peg.1652 and peg.1691 and peg.2414 and peg.2443 and peg.2444 and peg.2450 and peg.2557 and peg.2574 and peg.2582 and peg.2616 and peg.2787 and peg.2847 and peg.2892 and peg.2906 and peg.2994 and peg.3011 and peg.3013 and peg.3014 and peg.3339 and peg.3445 and peg.3446 and peg.3459 and peg.3461 and peg.3462 and peg.3463 and peg.3583 and peg.3601 and peg.3628 and peg.3837 and peg.3927 and peg.3928 and peg.41 and peg.651 and peg.652 and peg.682 and peg.683 and peg.700 and peg.701 and peg.702 and peg.703 and peg.704 and peg.705 and peg.706 and peg.707 and peg.708 and peg.709 and peg.710 and peg.714 and peg.715 and peg.716 and peg.717 and peg.718 and peg.719 and peg.720 and peg.721 and peg.722) or (peg.1009 and peg.1294 and peg.1300 and peg.1408 and peg.1538 and peg.1644 and peg.1645 and peg.1651 and peg.1652 and peg.1691 and peg.2057 and peg.2058 and peg.2059 and peg.2060 and peg.2414 and peg.2443 and peg.2444 and peg.2450 and peg.2557 and peg.2574 and peg.2582 and peg.2616 and peg.2787 and peg.2847 and peg.2892 and peg.2906 and peg.2994 and peg.3011 and peg.3013 and peg.3014 and peg.3339 and peg.3445 and peg.3446 and peg.3459 and peg.3461 and peg.3462 and peg.3463 and peg.3583 and peg.3601 and peg.3628 and peg.3837 and peg.3927 and peg.3928 and peg.41 and peg.651 and peg.652 and peg.682 and peg.683 and peg.700 and peg.701 and peg.702 and peg.703 and peg.704 and peg.705 and peg.706 and peg.707 and peg.708 and peg.709 and peg.710 and peg.714 and peg.715 and peg.716 and peg.717 and peg.718 and peg.719 and peg.720 and peg.721 and peg.722) or (peg.1009 and peg.1294 and peg.1300 and peg.1408 and peg.1538 and peg.1644 and peg.1645 and peg.1651 and peg.1652 and peg.1691 and peg.2414 and peg.2443 and peg.2444 and peg.2450 and peg.2557 and peg.2574 and peg.2582 and peg.2616 and peg.2787 and peg.2847 and peg.2892 and peg.2906 and peg.2994 and peg.3011 and peg.3013 and peg.3014 and peg.3339 and peg.3445 and peg.3446 and peg.3459 and peg.3461 and peg.3462 and peg.3463 and peg.3583 and peg.3601 and peg.3628 and peg.3837 and peg.3927 and peg.3928 and peg.41 and peg.53 and peg.55 and peg.56 and peg.651 and peg.652 and peg.682 and peg.683 and peg.700 and peg.701 and peg.702 and peg.703 and peg.704 and peg.705 and peg.706 and peg.707 and peg.708 and peg.709 and peg.710 and peg.714 and peg.715 and peg.716 and peg.717 and peg.718 and peg.719 and peg.720 and peg.721 and peg.722)

251. aminopeptidase (rxn12642), EC 3.4.13.18
   H2O + Ala-His ⇌ L-Alanine + L-Histidine  (cytosol)
   Genes: (peg.2215) or (peg.2537) or (peg.2863) or (peg.734)

252. aminopeptidase (rxn12639), EC 3.4.13.18
   H2O + Ala-Gln ⇌ L-Alanine + L-Glutamine  (cytosol)
   Genes: (peg.2215) or (peg.2537) or (peg.2863) or (peg.734)

253. aminopeptidase (rxn12641), EC 3.4.13.18
   H2O + L-alanylglycine ⇌ Glycine + L-Alanine  (cytosol)
   Genes: (peg.2215) or (peg.2537) or (peg.2863) or (peg.734)

254. Gly-Try aminopeptidase (rxn12847), EC 3.4.11.2
   H2O + Gly-Tyr ⇌ Glycine + L-Tyrosine  (cytosol)
   Genes: (peg.2215) or (peg.2537) or (peg.2863) or (peg.734)

255. Gly-Phe aminopeptidase (rxn12846), EC 3.4.11.2
   H2O + Gly-Phe ⇌ Glycine + L-Phenylalanine  (cytosol)
   Genes: (peg.2215) or (peg.2537) or (peg.2863) or (peg.734)

256. aminopeptidase (rxn12637), EC 3.4.13.18
   H2O + gly-asp-L ⇌ Glycine + L-Aspartate  (cytosol)
   Genes: (peg.2215) or (peg.2537) or (peg.2863) or (peg.734)

257. aldehyde dehydrogenase (aminoacetaldehyde, NAD) (rxn05735)
   H2O + NAD + Aminoacetaldehyde ⇌ NADH + Glycine + 2 H+  (cytosol)
   Genes: (peg.147) or (peg.458) or (peg.768)

258. glycine transport in/out via proton symport (rxn05582), EC 2.A.3.1.-
   Glycine [extracellular] + H+ [extracellular] ⇌ Glycine [cytosol] + H+ [cytosol]
   Genes: peg.1706

259. Gly-Leu aminopeptidase (rxn12845), EC 3.4.11.2
   H2O + Gly-Leu ⇌ Glycine + L-Leucine  (cytosol)
   Genes: (peg.2215) or (peg.2537) or (peg.2863) or (peg.734)

260. aminopeptidase (rxn12635), EC 3.4.13.18
   H2O + Gly-Met ⇌ Glycine + L-Methionine  (cytosol)
   Genes: (peg.2215) or (peg.2537) or (peg.2863) or (peg.734)

261. Gly-Cys aminopeptidase (rxn12844), EC 3.4.11.2
   H2O + Gly-Cys ⇌ Glycine + L-Cysteine  (cytosol)
   Genes: (peg.2215) or (peg.2537) or (peg.2863) or (peg.734)

262. aminopeptidase (rxn12634)
   H2O + gly-glu-L ⇌ L-Glutamate + Glycine  (cytosol)
   Genes: (peg.2215) or (peg.2537) or (peg.2863) or (peg.734)

263. (5-Glutamyl)-peptide:amino-acid 5-glutamyltransferase (rxn02792), EC 2.3.2.2
   L-Glutamate + H+ + L-3-Cyanoalanine → H2O + CO2 + gamma-Glutamyl-3-aminopropiononitrile  (cytosol)
   Genes: (peg.2396) or (peg.773)

264. 4-Aminobutanoate:2-oxoglutarate aminotransferase (rxn01204), EC 2.6.1.19
   2-Oxoglutarate + GABA ⇌ L-Glutamate + 4-Oxobutanoate  (cytosol)
   Genes: peg.2591

265. glutathione hydralase (periplasmic) (rxn00350), EC 2.3.2.2
   H2O + GSH ⇌ L-Glutamate + Cys-Gly  (cytosol)
   Genes: (peg.2396) or (peg.773)

266. (5-Glutamyl)-peptide:amino-acid 5-glutamyltransferase (rxn02791), EC 2.3.2.2
   L-Glutamate + L-3-Cyanoalanine ⇌ H2O + gamma-Glutamyl-beta-cyanoalanine  (cytosol)
   Genes: (peg.2396) or (peg.773)

267. aminopeptidase (rxn12640)
   H2O + ala-L-glu-L ⇌ L-Glutamate + L-Alanine  (cytosol)
   Genes: (peg.2215) or (peg.2537) or (peg.2863) or (peg.734)

268. L-Glutamate 1-carboxy-lyase (rxn00194), EC 4.1.1.19
   L-Glutamate + H+ → CO2 + GABA  (cytosol)
   Genes: peg.3435

269. 4-aminobutanal:NAD+ 1-oxidoreductase (rxn01851), EC 1.2.1.3
   H2O + NAD + 4-Aminobutanal ⇌ NADH + 2 H+ + GABA  (cytosol)
   Genes: (peg.147) or (peg.458) or (peg.768)

270. 4-Aminobutyraldehyde:NAD+ oxidoreductase (rxn01459), EC 1.2.1.3
   H2O + NADP + 4-Aminobutanal ⇌ NADPH + 2 H+ + GABA  (cytosol)
   Genes: (peg.147) or (peg.458) or (peg.768)

271. 10-Formyltetrahydrofolate:L-glutamate ligase (ADP-forming) (rxn01210), EC 6.3.2.12
   ATP + L-Glutamate + 10-Formyltetrahydrofolate → ADP + Phosphate + H+ + 10-Formyl-THF-L-glutamate  (cytosol)
   Genes: peg.2449

272. aminopeptidase (rxn12633), EC 3.4.13.18
   H2O + ala-L-asp-L ⇌ L-Alanine + L-Aspartate  (cytosol)
   Genes: (peg.2215) or (peg.2537) or (peg.2863) or (peg.734)

273. UDP-N-acetylmuramate:L-alanine ligase (ADP-forming) (rxn02286), EC 6.3.2.8
   ATP + L-Alanine + UDP-MurNAc → ADP + Phosphate + H+ + UDP-N-acetylmuramoyl-L-alanine  (cytosol)
   Genes: peg.2154

274. UDP-N-acetylmuramoyl-L-alanine:D-glutamate ligase(ADP-forming) (rxn02008), EC 6.3.2.9
   ATP + D-Glutamate + UDP-N-acetylmuramoyl-L-alanine → ADP + Phosphate + H+ + UDP-N-acetylmuramoyl-L-alanyl-D-glutamate  (cytosol)
   Genes: peg.2157

275. Carbamoyl-phosphate:L-aspartate carbamoyltransferase (rxn01018), EC 2.1.3.2
   L-Aspartate + Carbamoylphosphate → Phosphate + 2 H+ + N-Carbamoyl-L-aspartate  (cytosol)
   Genes: peg.1382

276. (S)-Dihydroorotate amidohydrolase (rxn01465), EC 3.5.2.3
   H2O + S-Dihydroorotate ⇌ H+ + N-Carbamoyl-L-aspartate  (cytosol)
   Genes: peg.1383

277. L-Aspartic acid:oxygen oxidoreductase (deaminating) (rxn00262), EC 1.4.3.2
   H2O + O2 + L-Aspartate → NH3 + H2O2 + Oxaloacetate  (cytosol)
   Genes: peg.1597

278. Malate dehydrogenase (ubiquinone 8 as acceptor) (rxn08900), EC 1.1.5.4, 1.1.99.16
   L-Malate + Ubiquinone-8 ⇌ Oxaloacetate + Ubiquinol-8  (cytosol)
   Genes: peg.2854

279. membrane alanyl aminopeptidase (rxn00650), EC 3.4.11.2
   H2O + Cys-Gly ⇌ Glycine + L-Cysteine  (cytosol)
   Genes: (peg.2215) or (peg.2537) or (peg.2863) or (peg.734)

280. aminopeptidase (rxn12646), EC 3.4.13.18
   H2O + Gly-Gln ⇌ Glycine + L-Glutamine  (cytosol)
   Genes: (peg.2215) or (peg.2537) or (peg.2863) or (peg.734)

281. aminopeptidase (rxn12645)
   H2O + gly-asn-L ⇌ Glycine + L-Asparagine  (cytosol)
   Genes: (peg.2215) or (peg.2537) or (peg.2863) or (peg.734)

282. Aminoacetic acid:oxygen oxidoreductase (deaminating) (rxn00269), EC 1.4.3.3
   H2O + O2 + Glycine → NH3 + H2O2 + Glyoxalate  (cytosol)
   Genes: peg.415

283. aldehyde dehydrogenase (glyoxylate, NAD) (rxn05734)
   H2O + NAD + Glyoxalate ⇌ NADH + 2 H+ + Oxalate  (cytosol)
   Genes: (peg.147) or (peg.458) or (peg.768)

284. Glycolate:NADP+ oxidoreductase (rxn00324), EC 1.1.1.79
   NADP + Glycolate ⇌ NADPH + Glyoxalate + H+  (cytosol)
   Genes: GAPFILLING

285. Carbon-dioxide:L-glutamine amido-ligase (ADP-forming, (rxn00414), EC 6.3.5.5
   H2O + 2 ATP + L-Glutamine + H2CO3 → 2 ADP + Phosphate + L-Glutamate + H+ + Carbamoylphosphate  (cytosol)
   Genes: peg.1385 and peg.1386

286. thiazole phosphate synthesis (rxn09310)
   ATP + L-Tyrosine + L-Cysteine + 1-deoxy-D-xylulose5-phosphate → H2O + CO2 + PPi + AMP + L-Alanine + 4-Methyl-5--2-phosphoethyl-thiazole + 4-Hydroxy-benzylalcohol  (cytosol)
   Genes: peg.3781 and peg.1466 and peg.3027

287. Succinate-semialdehyde:NAD+ oxidoreductase (rxn00508), EC 1.2.1.24
   H2O + NAD + 4-Oxobutanoate ⇌ NADH + Succinate + 2 H+  (cytosol)
   Genes: peg.234

288. fumarate reductase (rxn08527), EC 1.3.99.1
   Fumarate + Menaquinol 8 ⇌ Succinate + Menaquinone 8  (cytosol)
   Genes: (peg.1554 and peg.1555 and peg.1556 and peg.1557) or (peg.1554 and peg.1555 and peg.1556 and peg.1557 and peg.3319 and peg.3320 and peg.3321 and peg.3322) or (peg.247 and peg.248) or (peg.3319 and peg.3320 and peg.3321 and peg.3322)

289. succinate transporter in/out via proton symport (rxn05654), EC 2.A.56.-.-
   Succinate [extracellular] + H+ [extracellular] ⇌ Succinate [cytosol] + H+ [cytosol]
   Genes: peg.2445

290. fumarate reductase (rxn08528), EC 1.3.99.1
   Fumarate + 2-Demethylmenaquinol 8 ⇌ Succinate + 2-Demethylmenaquinone 8  (cytosol)
   Genes: (peg.1554 and peg.1555 and peg.1556 and peg.1557) or (peg.1554 and peg.1555 and peg.1556 and peg.1557 and peg.3319 and peg.3320 and peg.3321 and peg.3322) or (peg.247 and peg.248) or (peg.3319 and peg.3320 and peg.3321 and peg.3322)

291. Succinate-semialdehyde:NADP+ oxidoreductase (rxn00509), EC 1.2.1.16, 1.2.1.79
   H2O + NADP + 4-Oxobutanoate ⇌ NADPH + Succinate + 2 H+  (cytosol)
   Genes: peg.234

292. succinate dehydrogenase (irreversible) (rxn09272), EC 1.3.99.1
   Succinate + Ubiquinone-8 ⇌ Fumarate + Ubiquinol-8  (cytosol)
   Genes: (peg.1554 and peg.1555 and peg.1556 and peg.1557) or (peg.1554 and peg.1555 and peg.1556 and peg.1557 and peg.3319 and peg.3320 and peg.3321 and peg.3322) or (peg.247 and peg.248) or (peg.3319 and peg.3320 and peg.3321 and peg.3322)

293. fumarate transport in/out via proton symport (rxn05561), EC 2.A.56.-.-
   H+ [extracellular] + Fumarate [extracellular] ⇌ H+ [cytosol] + Fumarate [cytosol]
   Genes: peg.2445

294. NADH dehydrogenase (demethylmenaquinone-8 & 0 protons) (rxn08976), EC 1.6.5.2, 1.6.5.3
   NADH + H+ + 2-Demethylmenaquinone 8 → NAD + 2-Demethylmenaquinol 8  (cytosol)
   Genes: (peg.1814) or (peg.1856) or (peg.392)

295. S-adenosylmethione:2-demethylmenaquinone methyltransferase (rxn10094)
   S-Adenosyl-L-methionine + 2-Demethylmenaquinone 8 → S-Adenosyl-homocysteine + H+ + Menaquinone 8  (cytosol)
   Genes: peg.558

296. Methyltransferase (rxn11944), EC 2.1.1.-
   S-Adenosyl-homocysteine + H+ + 5-Methyltetrahydropteroyltri-L-glutamate ⇌ S-Adenosyl-L-methionine + Tetrahydropteroyltri-L-glutamate  (cytosol)
   Genes: peg.1135

297. Biotin synthase (rxn08180), EC 2.8.1.6
   S-Adenosyl-L-methionine + S + Dethiobiotin → L-Methionine + H+ + BIOT + 5'-Deoxyadenosine  (cytosol)
   Genes: peg.1591

298. L-methionine:oxidized-thioredoxin S-oxidoreductase (rxn06077), EC 1.8.4.13
   H2O + L-Methionine + trdox ⇌ L-Methionine S-oxide + trdrd  (cytosol)
   Genes: peg.137

299. Ribonucleotide reductase: GDP (rxn05233), EC 1.17.4.1
   GDP + trdrd → H2O + dGDP + trdox  (cytosol)
   Genes: peg.3050 and peg.3053 and peg.3054

300. ATP:nucleoside-diphosphate phosphatransferase (rxn01353), EC 2.7.4.6
   ATP + dGDP ⇌ ADP + dGTP  (cytosol)
   Genes: peg.2447

301. DNA synthesis (rxn05294)
   0.884 dATP + 0.6692 dGTP + 0.6684 dCTP + 0.8807 TTP ⇌ 3.1023 PPi + DNA  (cytosol)
   Genes: (peg.1 and peg.1549 and peg.2 and peg.2345 and peg.3016 and peg.3064 and peg.3649 and peg.5 and peg.54 and peg.6 and peg.950) or (peg.1 and peg.1549 and peg.2 and peg.2345 and peg.3016 and peg.3649 and peg.3733 and peg.5 and peg.54 and peg.6 and peg.950) or (peg.1 and peg.1549 and peg.2 and peg.2345 and peg.3016 and peg.3064 and peg.3373 and peg.3649 and peg.5 and peg.54 and peg.6 and peg.950) or (peg.1 and peg.1549 and peg.2 and peg.2345 and peg.3016 and peg.3373 and peg.3649 and peg.3733 and peg.5 and peg.54 and peg.6 and peg.950)

302. Ribonucleotide reductase: ADP (rxn05231), EC 1.17.4.1
   ADP + trdrd → H2O + dADP + trdox  (cytosol)
   Genes: peg.3050 and peg.3053 and peg.3054

303. guanylate kinase (GMP:dATP) (rxn09562), EC 2.7.4.8
   dATP + GMP ⇌ GDP + dADP  (cytosol)
   Genes: peg.1391

304. ATP:nucleoside-diphosphate phosphatransferase (rxn00839), EC 2.7.4.6
   ATP + dADP ⇌ ADP + dATP  (cytosol)
   Genes: peg.2447

305. 2'-Deoxycytidine diphosphate:oxidized-thioredoxin 2'-oxidoreductase (rxn06076), EC 1.17.4.1
   CDP + trdrd → H2O + dCDP + trdox  (cytosol)
   Genes: peg.3050 and peg.3053 and peg.3054

306. 2'-Deoxyuridine 5'-diphosphate:oxidized-thioredoxin (rxn06075), EC 1.17.4.1
   UDP + trdrd → H2O + dUDP + trdox  (cytosol)
   Genes: peg.3050 and peg.3053 and peg.3054

307. ATP:dTMP phosphotransferase (rxn01517), EC 2.7.4.4
   ATP + dUMP ⇌ ADP + dUDP  (cytosol)
   Genes: peg.2885

308. hydrogen peroxide reductase (thioredoxin) (rxn09296), EC 1.11.1.-
   H2O2 + trdrd → 2 H2O + trdox  (cytosol)
   Genes: peg.3917

309. 3-demethylubiquinone-9 3-o-methyltransferase (rxn11946), EC 2.1.1.64
   S-Adenosyl-L-methionine + 2-Octaprenyl-3-methyl-5-hydroxy-6-methoxy-1,4-benzoquinone ⇌ S-Adenosyl-homocysteine + Ubiquinone-8  (cytosol)
   Genes: peg.2069

310. L-Lactate dehydrogenase (menaquinone) (rxn08793), EC 1.1.2.3
   L-Lactate + Menaquinone 8 → Pyruvate + Menaquinol 8  (cytosol)
   Genes: (peg.1874) or (peg.694)

311. L-Lactate dehydrogenase (ubiquinone) (rxn08792), EC 1.1.2.3
   L-Lactate + Ubiquinone-8 ⇌ Pyruvate + Ubiquinol-8  (cytosol)
   Genes: (peg.1874) or (peg.694)

312. cytochrome oxidase bd (menaquinol-8: 2 protons) (rxn10806)
   0.5 O2 [cytosol] + 2 H+ [cytosol] + Menaquinol 8 [cytosol] → H2O [cytosol] + 2 H+ [extracellular] + Menaquinone 8 [cytosol]
   Genes: (peg.1624 and peg.1625 and peg.2197 and peg.2198) or (peg.1624 and peg.2197 and peg.2198 and peg.3319)

313. NADH dehydrogenase (menaquinone-8 & 0 protons) (rxn08971), EC 1.6.5.3
   NADH + H+ + Menaquinone 8 → NAD + Menaquinol 8  (cytosol)
   Genes: (peg.1814) or (peg.1856) or (peg.392)

314. Nitrate reductase (Menaquinol-8) (rxn10121)
   2 H+ [cytosol] + Nitrate [cytosol] + Menaquinol 8 [cytosol] ⇌ H2O [cytosol] + 2 H+ [extracellular] + Nitrite [cytosol] + Menaquinone 8 [cytosol]
   Genes: (peg.1738) or (peg.252)

315. ammonium-hydroxide:NADP+ oxidoreductase (rxn00568), EC 1.7.1.4
   3 NADH + 5 H+ + Nitrite → 2 H2O + 3 NAD + NH3  (cytosol)
   Genes: peg.252 and peg.253

316. Nitrate reductase (Ubiquinol-8) (rxn10120), EC 1.7.99.4
   2 H+ [cytosol] + Nitrate [cytosol] + Ubiquinol-8 [cytosol] ⇌ H2O [cytosol] + 2 H+ [extracellular] + Nitrite [cytosol] + Ubiquinone-8 [cytosol]
   Genes: peg.1738

317. ammonium-hydroxide:NAD(P)+ oxidoreductase (rxn00569), EC 1.7.1.4
   3 NADPH + 5 H+ + Nitrite → 2 H2O + 3 NADP + NH3  (cytosol)
   Genes: peg.252 and peg.253

318. nitrite transport in via proton symport (rxn05625)
   H+ [extracellular] + Nitrite [extracellular] ⇌ H+ [cytosol] + Nitrite [cytosol]
   Genes: (peg.1739) or (peg.2331) or (peg.261) or (peg.267)

319. Malate dehydrogenase (menaquinone 8 as acceptor) (rxn08901), EC 1.1.99.16
   L-Malate + Menaquinone 8 → Oxaloacetate + Menaquinol 8  (cytosol)
   Genes: peg.2854

320. dihydroorotic acid (menaquinone-8) (rxn08336), EC 1.3.3.1
   S-Dihydroorotate + Menaquinone 8 → Orotate + Menaquinol 8  (cytosol)
   Genes: peg.2141

321. Orotidine-5'-phosphate:pyrophosphate phosphoribosyltransferase (rxn01362), EC 2.4.2.10
   PRPP + Orotate → PPi + Orotidylic acid  (cytosol)
   Genes: peg.382

322. Orotidine-5'-phosphate carboxy-lyase (rxn00710), EC 4.1.1.23
   H+ + Orotidylic acid → CO2 + UMP  (cytosol)
   Genes: peg.1387

323. Nickel-ABC transport (rxn05174), EC 3.6.3.24, 7.2.2.i
   H2O [cytosol] + ATP [cytosol] + Ni2+ [extracellular] → ADP [cytosol] + Phosphate [cytosol] + H+ [cytosol] + Ni2+ [cytosol]
   Genes: peg.2858

324. Dipeptide transport via ABC system (gly-asp) (rxn05537), EC 3.6.3.23
   H2O [cytosol] + ATP [cytosol] + gly-asp-L [extracellular] → ADP [cytosol] + Phosphate [cytosol] + H+ [cytosol] + gly-asp-L [cytosol]
   Genes: (peg.1282 and peg.1283 and peg.1284 and peg.1285) or (peg.3666 and peg.3667 and peg.3668 and peg.3669)

325. D-Fructose 1-phosphate D-glyceraldehyde-3-phosphate-lyase (rxn01870), EC 4.1.2.13
   D-fructose-1-phosphate ⇌ Glycerone-phosphate + D-Glyceraldehyde  (cytosol)
   Genes: peg.363

326. Mercury (Hg+2) ABC transporter (rxn10343)
   H2O [cytosol] + ATP [cytosol] + Hg2+ [cytosol] → ADP [cytosol] + Phosphate [cytosol] + H+ [cytosol] + Hg2+ [extracellular]
   Genes: (peg.103) or (peg.1471) or (peg.1994) or (peg.92) or (peg.970)

327. ornithine transport via diffusion (extracellular to periplasm) (rxn10824)
   Ornithine [extracellular] ⇌ Ornithine [cytosol]
   Genes: peg.2322

328. Dipeptide transport via ABC system (ala-leu) (rxn05544), EC 3.6.3.23, 3.A.1.5.-
   H2O [cytosol] + ATP [cytosol] + Ala-Leu [extracellular] → ADP [cytosol] + Phosphate [cytosol] + H+ [cytosol] + Ala-Leu [cytosol]
   Genes: (peg.1282 and peg.1283 and peg.1284 and peg.1285) or (peg.3666 and peg.3667 and peg.3668 and peg.3669)

329. sulfate transport in via proton symport (rxn05651), EC 2.A.53.-.-
   Sulfate [extracellular] + H+ [extracellular] ⇌ Sulfate [cytosol] + H+ [cytosol]
   Genes: peg.1709

330. Sulfate adenyltransferase (rxn09240), EC 2.7.7.4
   H2O + ATP + GTP + Sulfate ⇌ Phosphate + PPi + GDP + APS  (cytosol)
   Genes: peg.1287 and peg.1288

331. Betaine-ABC transport (rxn05181), EC 3.A.1.12.-
   H2O [cytosol] + ATP [cytosol] + BET [extracellular] → ADP [cytosol] + Phosphate [cytosol] + H+ [cytosol] + BET [cytosol]
   Genes: peg.3759 and peg.3760 and peg.3761 and peg.3762

332. ATP:GTP 3'-pyrophosphotransferase (rxn00303), EC 2.7.6.5
   ATP + GTP ⇌ AMP + Guanosine 5'-triphosphate,3'-diphosphate  (cytosol)
   Genes: peg.2585

333. magnesium transport in/out via permease (no H+) (rxn05616), EC 1.A.35.-.-
   Mg_Mg [extracellular] → Mg_Mg [cytosol]
   Genes: peg.1241

334. 2,3-Dihydroxy-3-methylbutanoate:NADP+ oxidoreductase (isomerizing) (rxn02186), EC 1.1.1.86
   NADPH + H+ + ALCTT ⇌ NADP + 2,3-Dihydroxy-isovalerate  (cytosol)
   Genes: peg.3003

335. Gly-Cys ABC transporters (rxn12848), EC 3.A.1.5.-
   H2O [cytosol] + ATP [cytosol] + Gly-Cys [extracellular] → ADP [cytosol] + Phosphate [cytosol] + Gly-Cys [cytosol]
   Genes: (peg.1282 and peg.1283 and peg.1284 and peg.1285) or (peg.3666 and peg.3667 and peg.3668 and peg.3669)

336. NAD(P) transhydrogenase (rxn10125), EC 1.6.1.1
   NADH [cytosol] + NADP [cytosol] + 2 H+ [extracellular] ⇌ NAD [cytosol] + NADPH [cytosol] + 2 H+ [cytosol]
   Genes: (peg.155 and peg.156 and peg.157) or (peg.2715)

337. iron (III) dicitrate transport via ABC system (rxn05557)
   H2O [cytosol] + ATP [cytosol] + 2 Citrate [extracellular] + fe3 [extracellular] → ADP [cytosol] + Phosphate [cytosol] + H+ [cytosol] + 2 Citrate [cytosol] + fe3 [cytosol]
   Genes: peg.3046

338. Undecaprenyl-diphospho-N-acetylmuramoyl-(N-acetylglucosamine)- (rxn03406), EC 6.3.1.2
   ATP + NH3 + Undecaprenyl-diphospho-N-acetylmuramoyl-(N-acetylglucosamine)-L-alanyl-D-glutamyl-L-lysyl-D-alanyl-D-alanine → ADP + Phosphate + H+ + Undecaprenyl-diphospho-N-acetylmuramoyl-(N-acetylglucosamine)-L-alanyl-D-glutaminyl-L-lysyl-D-alanyl-D-alanine  (cytosol)
   Genes: peg.2222 and peg.2224

339. 10-methyl-trans-undec-2-enoyl-ACP:NAD+ oxidoreductase (A-specific) (rxn05448), EC 1.3.1.0
   NADH + H+ + 10-methyl-trans-undec-2-enoyl-ACP → NAD + 10-methyl-undecanoyl-ACP  (cytosol)
   Genes: peg.1486

340. 10-methyl-undecanoyl-ACP:malonyl-[acyl-carrier-protein] C-acyltransferase (decarboxylating) (rxn05425), EC 2.3.1.0
   H+ + Malonyl-acyl-carrierprotein- + 10-methyl-undecanoyl-ACP → CO2 + ACP + 12-methyl-3-oxo-tridecanoyl-ACP  (cytosol)
   Genes: peg.2247 and peg.2248

341. 12-methyl-3-oxo-tridecanoyl-ACP:NADP+ oxidoreductase (rxn05426), EC 1.1.1.0
   NADPH + H+ + 12-methyl-3-oxo-tridecanoyl-ACP ⇌ NADP + 12-methyl-3-hydroxy-tridecanoyl-ACP  (cytosol)
   Genes: (peg.1485) or (peg.242)

342. Dipeptide transport via ABC system (ala-gly) (rxn05542), EC 3.6.3.23, 3.A.1.5.-
   H2O [cytosol] + ATP [cytosol] + L-alanylglycine [extracellular] → ADP [cytosol] + Phosphate [cytosol] + H+ [cytosol] + L-alanylglycine [cytosol]
   Genes: (peg.1282 and peg.1283 and peg.1284 and peg.1285) or (peg.3666 and peg.3667 and peg.3668 and peg.3669)

343. NCAIR synthetase and NCAIR mutase (rxn05229)
   ATP + H2CO3 + AIR → ADP + Phosphate + H+ + 5'-Phosphoribosyl-4-carboxy-5-aminoimidazole  (cytosol)
   Genes: peg.3278 and peg.3279

344. cpd00155 phosphorylase (rxn05740)
   Phosphate + H+ + Glycogen ⇌ Glucose-1-phosphate + glycogen(n-1)  (cytosol)
   Genes: peg.1330

345. alpha-D-Glucose 1-phosphate 1,6-phosphomutase (rxn00704), EC 5.4.2.5
   Glucose-1-phosphate ⇌ D-glucose-6-phosphate  (cytosol)
   Genes: GAPFILLING

346. alpha-D-Glucose 6-phosphate ketol-isomerase (rxn01977), EC 5.1.3.15
   D-glucose-6-phosphate ⇌ beta-D-Glucose 6-phosphate  (cytosol)
   Genes: peg.947

347. ATP synthase (four protons for one ATP) (rxn10042), EC 3.6.3.14, 7.1.2.2
   ADP [cytosol] + Phosphate [cytosol] + 4 H+ [extracellular] ⇌ H2O [cytosol] + ATP [cytosol] + 3 H+ [cytosol]
   Genes: peg.1306 and peg.1307 and peg.1308 and peg.1309 and peg.1310 and peg.1311 and peg.1312 and peg.1313

348. ATP:Sedoheptulose 7-phosphate 1-phosphotransferase (rxn01343), EC 2.7.1.11
   ATP + Sedoheptulose7-phosphate ⇌ ADP + Sedoheptulose 1,7-bisphosphate  (cytosol)
   Genes: peg.3012

349. NG,NG-Dimethyl-L-arginine dimethylamidohydrolase (rxn01819), EC 3.5.3.18
   H2O + NG,NG-Dimethyl-L-arginine → Citrulline + (CH3)2NH  (cytosol)
   Genes: peg.2325

350. N-Ribosylnicotinamide:orthophosphate ribosyltransferase (rxn01646), EC 2.4.2.1
   Phosphate + N-Ribosylnicotinamide ⇌ Nicotinamide + Ribose 1-phosphate  (cytosol)
   Genes: peg.3310

351. Nicotinate D-ribonucleoside:orthophosphate ribosyltransferase (rxn01647), EC 2.4.2.1
   Phosphate + Nicotinate D-ribonucleoside ⇌ Niacin + Ribose 1-phosphate  (cytosol)
   Genes: peg.3310

352. (S)-Hydroxydecanoyl-CoA hydro-lyase (rxn03245), EC 4.2.1.17
   (S)-Hydroxydecanoyl-CoA ⇌ H2O + (2E)-Decenoyl-CoA  (cytosol)
   Genes: (peg.1143 and peg.1144) or (peg.2488) or (peg.2681) or (peg.3041) or (peg.3519)

353. acyl-CoA dehydrogenase (decanoyl-CoA) (rxn10012), EC 1.3.99.3
   NADH + H+ + (2E)-Decenoyl-CoA → NAD + Decanoyl-CoA  (cytosol)
   Genes: peg.3566 and peg.3567

354. O-Phospho-4-hydroxy-L-threonine phospho-lyase (adding water) (rxn03446), EC 4.2.3.1
   H2O + 4-(Phosphonooxy)-threonine → Phosphate + H+ + 4-Hydroxy-L-threonine  (cytosol)
   Genes: peg.1297

355. Imidazole acetaldehyde:NAD+ oxidoreductase (rxn02853), EC 1.2.1.3
   H2O + NAD + Imidazole acetaldehyde ⇌ NADH + 2 H+ + 4-Imidazoleacetate  (cytosol)
   Genes: (peg.147) or (peg.458) or (peg.768)

356. SERt2 (rxn05307), EC 2.A.42.-.-
   L-Serine [extracellular] + H+ [extracellular] ⇌ L-Serine [cytosol] + H+ [cytosol]
   Genes: peg.1706

357. Potassium ABC transporter (rxn10168), EC 3.6.3.10, 3.6.3.12, 7.2.2.d
   H2O [cytosol] + ATP [cytosol] + K+ [extracellular] → ADP [cytosol] + Phosphate [cytosol] + H+ [cytosol] + K+ [cytosol]
   Genes: peg.1031 and peg.1032 and peg.1033

358. cytochrome oxidase bo3 (ubiquinol-8: 2.5 protons) (rxn10113)
   0.5 O2 [cytosol] + 2.5 H+ [cytosol] + Ubiquinol-8 [cytosol] → H2O [cytosol] + 2.5 H+ [extracellular] + Ubiquinone-8 [cytosol]
   Genes: (peg.1624 and peg.1625 and peg.2197 and peg.2198) or (peg.1624 and peg.2197 and peg.2198 and peg.3319)

359. Fe(III)dicitrate-ABC transport (rxn05189), EC 3.6.3.34, 7.2.2.r
   H2O [cytosol] + ATP [cytosol] + Fe(III)dicitrate [extracellular] → ADP [cytosol] + Phosphate [cytosol] + H+ [cytosol] + Fe(III)dicitrate [cytosol]
   Genes: peg.3046

360. cytochrome-c oxidase (H+/e- = 2) (rxn10043), EC 1.9.3.1
   0.5 O2 [cytosol] + 6 H+ [cytosol] + 2 Cytochrome c2+ [cytosol] ⇌ H2O [cytosol] + 4 H+ [extracellular] + 2 Cytochrome c3+ [cytosol]
   Genes: peg.2195 and peg.2202 and peg.3045

361. Orthophosphate-ABC transport (rxn05145), EC 3.6.3.27, 3.A.1.7.-, 7.3.2.1
   H2O [cytosol] + ATP [cytosol] + Phosphate [extracellular] ⇌ ADP [cytosol] + 2 Phosphate [cytosol] + H+ [cytosol]
   Genes: (peg.821) or (peg.929 and peg.930) or (peg.933 and peg.934 and peg.935 and peg.936)

362. nitrate transport in via proton symport (rxn05627)
   H+ [extracellular] + Nitrate [extracellular] ⇌ H+ [cytosol] + Nitrate [cytosol]
   Genes: (peg.1739) or (peg.2331) or (peg.261) or (peg.267)

363. 8-methyl-trans-non-2-enoyl-ACP:NAD+ oxidoreductase (A-specific) (rxn05447), EC 1.3.1.0
   NADH + H+ + 8-methyl-trans-non-2-enoyl-ACP → NAD + 8-methyl-nonanoyl-ACP  (cytosol)
   Genes: peg.1486

364. 8-methyl-nonanoyl-ACP:malonyl-[acyl-carrier-protein] C-acyltransferase (decarboxylating) (rxn05421), EC 2.3.1.0
   H+ + Malonyl-acyl-carrierprotein- + 8-methyl-nonanoyl-ACP → CO2 + ACP + 10-methyl-3-oxo-undecanoyl-ACP  (cytosol)
   Genes: peg.2247 and peg.2248

365. 10-methyl-3-oxo-undecanoyl-ACP:NADP+ oxidoreductase (rxn05422), EC 1.1.1.0
   NADPH + H+ + 10-methyl-3-oxo-undecanoyl-ACP ⇌ NADP + 10-methyl-3-hydroxy-undecanoyl-ACP  (cytosol)
   Genes: (peg.1485) or (peg.242)

366. Thiosulfate-ABC transport (rxn05176), EC 3.6.3.25, 7.3.2.d
   H2O [cytosol] + ATP [cytosol] + H2S2O3 [extracellular] → ADP [cytosol] + Phosphate [cytosol] + H+ [cytosol] + H2S2O3 [cytosol]
   Genes: peg.2399 and peg.2402

367. 3-Oxooctodecanoyl-ACP:malonyl-[acyl-carrier-protein] C-acyltransferase (decarboxylating) (rxn05460), EC 2.3.1.0
   H+ + hexadecanoyl-acp + Malonyl-acyl-carrierprotein- → CO2 + ACP + 3-Oxooctodecanoyl-ACP  (cytosol)
   Genes: peg.2247 and peg.2248

368. 3-Hydroxyoctodecanoyl-ACP:NADP+ oxidoreductase (rxn05461), EC 1.1.1.0
   NADPH + H+ + 3-Oxooctodecanoyl-ACP ⇌ NADP + 3-Hydroxyoctodecanoyl-ACP  (cytosol)
   Genes: (peg.1485) or (peg.242)

369. trans-Octodec-2-enoyl-ACP hydro-lyase (rxn05462), EC 4.2.1.0
   3-Hydroxyoctodecanoyl-ACP ⇌ H2O + trans-Octodec-2-enoyl-ACP  (cytosol)
   Genes: GAPFILLING

370. trans-Octodec-2-enoyl-ACP:NAD+ oxidoreductase (A-specific) (rxn05464), EC 1.3.1.0
   NADH + H+ + trans-Octodec-2-enoyl-ACP → NAD + Octodecanoyl-ACP  (cytosol)
   Genes: peg.1486

371. (S)-3-Hydroxytetradecanoyl-CoA hydro-lyase (rxn03241), EC 4.2.1.17
   (S)-3-Hydroxytetradecanoyl-CoA ⇌ H2O + (2E)-Tetradecenoyl-CoA  (cytosol)
   Genes: (peg.1143 and peg.1144) or (peg.2488) or (peg.2681) or (peg.3041) or (peg.3519)

372. acyl-CoA dehydrogenase (tetradecanoyl-CoA) (rxn10014), EC 1.3.99.3
   NADH + H+ + (2E)-Tetradecenoyl-CoA → NAD + Myristoyl-CoA  (cytosol)
   Genes: peg.3566 and peg.3567

373. Dipeptide transport via ABC system (gly-met) (rxn05535), EC 3.6.3.23, 3.A.1.5.-
   H2O [cytosol] + ATP [cytosol] + Gly-Met [extracellular] → ADP [cytosol] + Phosphate [cytosol] + H+ [cytosol] + Gly-Met [cytosol]
   Genes: (peg.1282 and peg.1283 and peg.1284 and peg.1285) or (peg.3666 and peg.3667 and peg.3668 and peg.3669)

374. arsenite transporter via uniport (rxn05507)
   Arsenite [cytosol] ⇌ Arsenite [extracellular]
   Genes: peg.3581

375. Gly-Try ABC transporters (rxn12851), EC 3.A.1.5.-
   H2O [cytosol] + ATP [cytosol] + Gly-Tyr [extracellular] → ADP [cytosol] + Phosphate [cytosol] + Gly-Tyr [cytosol]
   Genes: (peg.1282 and peg.1283 and peg.1284 and peg.1285) or (peg.3666 and peg.3667 and peg.3668 and peg.3669)

376. Sulfate-ABC transport (rxn05153), EC 3.6.3.25
   H2O [cytosol] + ATP [cytosol] + Sulfate [extracellular] → ADP [cytosol] + Phosphate [cytosol] + Sulfate [cytosol] + H+ [cytosol]
   Genes: peg.2399 and peg.2400 and peg.2401 and peg.2402

377. mRNA synthesis (rxn05295)
   0.7706 ATP + 0.9496 GTP + 0.5853 CTP + 0.6331 UTP ⇌ 2.9386 PPi + mRNA  (cytosol)
   Genes: peg.2705 and peg.2843 and peg.2908 and peg.2927 and peg.3026 and peg.3460 and peg.3910 and peg.3926 and peg.667 and peg.668